Nucleotide Metabolism in an organism or community that the file does not name
Subsystem of SRR9275288.asm1 (Gibbons-Lab/2021_microbiome_course_data), a genome-scale metabolic model of an organism or community that the file does not name. It holds 12 reactions and 11 genes.
The model file names no subsystems; reactions are grouped by the subsystem or pathway that their identifiers have in BiGG, VMH, KEGG or MetaCyc, so a group may be only a fragment of its pathway.

- AMP + Inorganic triphosphate <=> ADP + Diphosphate in the cytosol. Adenylate kinase (Inorganic triphosphate) (EC 2.7.4.3), encoded by k141_23_327.
- AMP + Inorganic triphosphate <=> ADP + Diphosphate in the cytosol. Adenylate kinase (Inorganic triphosphate), encoded by k141_23_327.
- 5-amino-1-(5-phospho-D-ribosyl)imidazole + ATP + Bicarbonate => 5-amino-1-(5-phospho-D-ribosyl)imidazole-4-carboxylate + ADP + H+ + Phosphate in the cytosol. NCAIR synthetase and NCAIR mutase, encoded by k141_23_160 and k141_23_161.
- L-Aspartate + Carbamoyl phosphate => N-Carbamoyl-L-aspartate + H+ + Phosphate in the cytosol. Aspartate carbamoyltransferase, encoded by k141_41_165.
- CMP + H2O + H+ => Ammonium + UMP in the cytosol. CMP deaminase (EC 3.5.4.12), encoded by k141_23_261.
- ATP + Ammonium + UTP => ADP + CTP + 2 H+ + Phosphate in the cytosol. CTP synthase  NH3 (EC 6.3.4.2), encoded by k141_41_112.
- (S)-Dihydroorotate + NAD+ => H+ + NADH + Orotate in the cytosol. Dihydoorotic acid dehydrogenase NAD, encoded by k141_41_170.
- ATP + Deoxyuridine => ADP + DUMP + H+ in the cytosol. Deoxyuridine kinase (ATP:Deoxyuridine), no gene assigned.
- ATP + L-Glutamate + TRNA (Glu) => AMP + L-Glutamyl-tRNA(Glu) + Diphosphate in the cytosol. Glutamyl-tRNA synthetase, encoded by k141_19_82.
- 5-Methylcytosine + H2O + H+ => Ammonium + Thymine in the cytosol. 5-Methylcytosine aminohydrolase (EC 3.5.4.1), encoded by k141_31_31.
- DTTP + NAD+ <=> DTDP + NADP+ + H+ in the cytosol. NAD kinase dTTP, encoded by k141_39_12.
- Cytidine + ITP => CMP + IDP + H+ in the cytosol. ITP cytidine 5'-phosphotransferase, encoded by k141_41_220.